One subsystem of output_pathwaytools_HS (PaulineGHG/aucomana), a genome-scale metabolic model of an organism or community that the file does not name: 3 reactions and 3 genes.

1. hydroxyethylthiazole kinase
   ATP + 5-(2-hydroxyethyl)-4-methylthiazole -> H+ + ADP + 4-methyl-5-(2-phosphooxyethyl)thiazole  (cytosol)
   Genes: EcHS_A2240

2. thiamine-phosphate pyrophosphorylase
   4-methyl-5-(2-phosphooxyethyl)thiazole + 4-amino-2-methyl-5-(diphosphooxymethyl)pyrimidine + H+ -> thiamine phosphate + diphosphate  (cytosol)
   Genes: EcHS_A4227

3. thiamine-monophosphate kinase
   thiamine phosphate + ATP -> thiamine diphosphate + ADP  (cytosol)
   Genes: EcHS_A0488

Genes: EcHS_A0488, EcHS_A4227, EcHS_A2240

Subsystem: thiamine salvage II